1965630.0 (lanl/friendlyNets): One carbon pool by folate
Organism: Collinsella sp. An307
10 reactions and 8 genes.
The model file names no subsystems; reactions are grouped by the subsystem or pathway that their identifiers have in BiGG, VMH, KEGG or MetaCyc, so a group may be only a fragment of its pathway.

1. 5-methyltetrahydrofolate:NADP+ oxidoreductase, EC 1.5.1.20
   NADP + 5-Methyltetrahydrofolate ⇌ NADPH + 5-10-Methylenetetrahydrofolate + H+  (cytosol)
   Genes: WP_087430576.1

2. 5,10-methylenetetrahydrofolate:NADP+ oxidoreductase, EC 1.5.1.5
   NADP + 5-10-Methylenetetrahydrofolate ⇌ 5-10-Methenyltetrahydrofolate + NADPH  (cytosol)
   Genes: WP_087430021.1

3. 5,10-Methenyltetrahydrofolate 5-hydrolase(decyclizing), EC 3.5.4.9
   H2O + 5-10-Methenyltetrahydrofolate ⇌ H+ + 10-Formyltetrahydrofolate  (cytosol)
   Genes: WP_087430021.1

4. 5-Formiminotetrahydrofolate ammonia-lyase (cyclizing), EC 4.3.1.4
   NH3 + 5-10-Methenyltetrahydrofolate → 5-Formiminotetrahydrofolate + 2 H+  (cytosol)
   Genes: WP_087430020.1

5. rxn03005, EC 2.1.2.2
   N-Formyl-GAR + 2 H+ + Tetrahydrofolate ⇌ GAR + H2O + 5-10-Methenyltetrahydrofolate  (cytosol)
   Genes: WP_087430909.1

6. S-Aminomethyldihydrolipoylprotein:(6S)-tetrahydrofolate aminomethyltransferase (ammonia-forming), EC 2.1.2.10
   H2O + 5-10-Methenyltetrahydrofolate ⇌ H+ + 5-Formyltetrahydrofolate  (cytosol)
   Genes: WP_087430671.1

7. 5-Formyltetrahydrofolate cyclo-ligase (ADP-forming), EC 6.3.3.2
   5-Formyltetrahydrofolate + ATP → ADP + Phosphate + 5-10-Methenyltetrahydrofolate  (cytosol)
   Genes: WP_255375146.1

8. Formate:tetrahydrofolate ligase (ADP-forming), EC 6.3.4.3
   ATP + Formate + Tetrahydrofolate → ADP + Phosphate + 10-Formyltetrahydrofolate  (cytosol)
   Genes: WP_087430019.1

9. 5,6,7,8-Tetrahydrofolate:NADP+ oxidoreductase, EC 1.5.1.3
   NADP + Tetrahydrofolate ⇌ NADPH + H+ + Dihydrofolate  (cytosol)
   Genes: WP_087431617.1

10. Dihydrofolate:NADP+ oxidoreductase, EC 1.5.1.3
   Dihydrofolate + NADP ⇌ Folate + NADPH + H+  (cytosol)
   Genes: WP_087431617.1

Genes: WP_087430576.1, WP_087430021.1, WP_087430020.1, WP_255375146.1, WP_087430019.1, WP_087430909.1, WP_087430671.1, WP_087431617.1